Cofactor and Prosthetic Group Metabolism in an organism or community that the file does not name
Subsystem of SRR9275390.asm1 (Gibbons-Lab/2021_microbiome_course_data), a genome-scale metabolic model of an organism or community that the file does not name. It holds 18 reactions and 16 genes.
The model file names no subsystems; reactions are grouped by the subsystem or pathway that their identifiers have in BiGG, VMH, KEGG or MetaCyc, so a group may be only a fragment of its pathway.

reaction | equation | compartment | EC | gene rule | PMID
4-(cytidine 5'-diphospho)-2-C-methyl-D-erythritol kinase | 4-(cytidine 5'-diphospho)-2-C-methyl-D-erythritol + ATP -> 2-phospho-4-(cytidine 5'-diphospho)-2-C-methyl-D-erythritol + ADP + H+ | cytosol | - | k141_33_3 | -
Dephospho-CoA kinase | ATP + Dephospho-CoA -> ADP + CoA + H+ | cytosol | - | k141_39_225 | -
ATP:GTP 3'-diphosphotransferase | ATP + GTP -> AMP + Guanosine 3'-diphosphate 5'-triphosphate + H+ | cytosol | 2.7.6.5 | k141_32_43 or k141_44_15 | -
Hydroxymethylpyrimidine kinase (ATP) | 4-Amino-5-hydroxymethyl-2-methylpyrimidine + ATP -> 4-Amino-2-methyl-5-phosphomethylpyrimidine + ADP + H+ | cytosol | - | k141_18_68 | -
Lipoate-ATP adenylate transferase | ATP + H+ + Lipoate -> Lipoyl-AMP + Diphosphate | cytosol | - | k141_45_12 | -
NAD kinase | ATP + NAD+ -> ADP + NADP+ + H+ | cytosol | - | k141_39_173 | -
Pyridoxal kinase | ATP + Pyridoxal -> ADP + Pyridoxal 5'-phosphate + H+ | cytosol | - | k141_18_68 | -
Riboflavin kinase | ATP + Riboflavin C17H20N4O6 -> ADP + FMN C17H19N4O9P + H+ | cytosol | - | k141_28_65 | -
FMN adenylyltransferase | ATP + FMN C17H19N4O9P + H+ -> FAD + Diphosphate | cytosol | - | k141_28_65 | -
Staphyloferrin A Mediated Iron Acquisition | Fe2+ + Staphyloferrin A <-> Iron bound extracellular staphyloferrin A | extracellular space | - | k141_39_221 | -
Staphyloferrin B Mediated Iron Acquisition | Fe2+ + Staphyloferrin B <-> Iron bound extracellular staphyloferrin B | extracellular space | - | k141_39_221 | -
Hydrogen peroxide reductase (thioredoxin) | Hydrogen peroxide + Reduced thioredoxin -> 2 H2O + Oxidized thioredoxin | cytosol | 1.11.1.15, 1.11.1.16 | k141_33_49 or k141_36_27 or k141_45_4 or (k141_33_49 and k141_45_4) | -
Thiazole phosphate synthesis | ATP + L-Cysteine + 1-deoxy-D-xylulose 5-phosphate + L-Tyrosine -> 4-Hydroxy-benzyl alcohol + 4-Methyl-5-(2-phosphoethyl)-thiazole + L-Alanine + AMP + CO2 + H2O + Diphosphate + H+ | cytosol | - | k141_32_71 | -
Glycine-cleavage complex | GcvH N6-(lipoyl)lysine + Glycine + H+ -> CO2 + S-Aminomethyldihydrolipoylprotein (gcvH) | cytosol | - | k141_45_8 | -
Glycine cleavage complex | S-Aminomethyldihydrolipoylprotein (gcvH) + 5,6,7,8-Tetrahydrofolate -> Dihydrolipolprotein (gcvH) + 5,10-Methylenetetrahydrofolate + Ammonium | cytosol | - | k141_45_8 | -
Glycine-cleavage complex | Dihydrolipolprotein (gcvH) + NAD+ <-> GcvH N6-(lipoyl)lysine + H+ + NADH | cytosol | - | k141_39_141 and k141_45_8 | -
GcvH-L complex ADP ribosylation | N-Lipoyl gcvh-L protein + NAD+ -> N-Lipoyl ADP-ribose gcvh-L protein + Nicotinamide | cytosol | - | - | -
GcvH-L complex reverse ADP ribosylation | N-Lipoyl ADP-ribose gcvh-L protein + H2O -> ADPribose + N-Lipoyl gcvh-L protein + H+ | cytosol | - | k141_32_127 | -